# De Novo Triacylglycerol Biosynthesis TG(20:4(8Z,11Z,14Z,17Z)/18:2(9Z,12Z)/22:5(7Z,10Z,13Z,16Z,19Z)) (PW140599)

Organism: Mus musculus
Category: Metabolic
Propagated by homology from PW026840

## Summary
A triglyceride (TG, triacylglycerol, TAG, or triacylglyceride) is an ester derived from glycerol and three fatty acids. Triglycerides are the main constituents of body fat in humans and other animals, as well as vegetable fat. They are also present in the blood to enable the bidirectional transference of adipose fat and blood glucose from the liver, and are a major component of human skin oils. (Wikipedia) De novo biosynthesis of triglycerides is also known as the phosphatidic acid pathway, and it is mainly associated with the liver and adipose tissue. All membrane-localized enzymes are coloured dark green in the image. First, dihydroxyacetone phosphate (or glycerone phosphate) from glycolysis is used by the cytosolic enzyme glycerol-3-phosphate dehydrogenase [NAD(+)] to synthesize sn-glycerol 3-phosphate. Second, the mitochondrial outer membrane enzyme glycerol-3-phosphate acyltransferase esterifies an acyl-group to the sn-1 position of sn-glycerol 3-phosphate to form 1-acyl-sn-glycerol 3-phosphate (lysophosphatidic acid or LPA). The next three steps are localized to the endoplasmic reticulum membrane. The enzyme 1-acyl-sn-glycerol-3-phosphate acyltransferase converts LPA into phosphatidic acid (1,2-diacyl-sn-glycerol 3-phosphate) by esterifying an acyl-group to the sn-2 position of the glycerol backbone. Next, magnesium-dependent phosphatidate phosphatase catalyzes the conversion of phosphatidic acid into diacylglycerol. Last, the enzyme diacylglycerol O-acyltransferase synthesizes triacylglycerol from diacylglycerol and a fatty acyl-CoA.

## Reactions among these elements
1. Dihydroxyacetone phosphate + NADH => Glycerol 3-phosphate + NAD; enzyme: Glycerol-3-phosphate dehydrogenase [NAD(+)], cytoplasmic (Gpd1)
2. Eicosatetraenoyl-CoA + Glycerol 3-phosphate => Coenzyme A + LysoPA(20:4(8Z,11Z,14Z,17Z)/0:0); enzyme: Glycerol-3-phosphate acyltransferase (Gpam)
3. LysoPA(20:4(8Z,11Z,14Z,17Z)/0:0) + Linoleoyl-CoA => Coenzyme A + PA(20:4(8Z,11Z,14Z,17Z)/18:2(9Z,12Z)); enzyme: 1-Acyl-sn-glycerol-3-phosphate acyltransferase
4. PA(20:4(8Z,11Z,14Z,17Z)/18:2(9Z,12Z)) + Water => DG(20:4(8Z,11Z,14Z,17Z)/18:2(9Z,12Z)/0:0) + Phosphate; enzyme: Phosphatidate phosphatase
5. DG(20:4(8Z,11Z,14Z,17Z)/18:2(9Z,12Z)/0:0) + Clupanodonoyl-CoA => TG(20:4(8Z,11Z,14Z,17Z)/18:2(9Z,12Z)/22:5(7Z,10Z,13Z,16Z,19Z)) + Coenzyme A; enzyme: Diacylglycerol O-acyltransferase

## Proteins
Glycerol-3-phosphate dehydrogenase [NAD(+)], cytoplasmic (Gpd1, P13707); Glycerol-3-phosphate dehydrogenase [NAD(+)], cytoplasmic (Gpd1, Q5DTS5); Glycerol-3-phosphate acyltransferase; 1-acyl-sn-glycerol-3-phosphate acyltransferase

## Genes in the diagram
Gpam, Agpat1, Lpin1, Dgat1

## Metabolites
Clupanodonoyl-CoA; Coenzyme A; DG(20:4(8Z,11Z,14Z,17Z)/18:2(9Z,12Z)/0:0); Dihydroxyacetone phosphate; Eicosatetraenoyl-CoA; Glycerol 3-phosphate; Hydrogen Ion; Linoleoyl-CoA; LysoPA(20:4(8Z,11Z,14Z,17Z)/0:0); NAD; NADH; PA(20:4(8Z,11Z,14Z,17Z)/18:2(9Z,12Z)); Phosphate; TG(20:4(8Z,11Z,14Z,17Z)/18:2(9Z,12Z)/22:5(7Z,10Z,13Z,16Z,19Z)); Water